Model Exported from COBRA Toolbox (emilpaulitz/PCM): Water-water cycle (part 161 of 206)
Organism: an organism or community that the file does not name
4779 reactions and 70 genes.

3714. photosystem II (PSII_h_EXP_4281), EC 1.10.3.9
   2 H2O, water [chloroplast] + 4 H+, proton [chloroplast] + 4 Photon [chloroplast] + 2 Plastoquinone-9 [chloroplast] + 0.00847227 prot_G00024 [chloroplast] + 0.00585607 prot_G00137 [chloroplast] + 0.00852701 prot_G00232 [chloroplast] + 0.0043989 prot_G00284 [chloroplast] + 0.00411388 prot_G00503 [chloroplast] + 0.00354605 prot_G00579 [chloroplast] + 0.0105973 prot_G00800 [chloroplast] + 0.00334461 prot_G00816 [chloroplast] + 0.00747528 prot_G01199 [chloroplast] + 0.0033811 prot_G01568 [chloroplast] + 0.0118793 prot_G01575 [chloroplast] + 0.0266649 prot_G01698 [chloroplast] + 0.0170967 prot_G01731 [chloroplast] + 0.0144323 prot_P56761 [chloroplast] + 0.00342562 prot_P56779 [chloroplast] + 0.00150243 prot_P56781 [chloroplast] + 0.0025454 prot_P56782 [chloroplast] + 0.00239724 prot_P56790 [chloroplast] + 0.00163125 prot_P60129 [chloroplast] + 0.00139477 prot_P61839 [chloroplast] + 0.00161446 prot_P62095 [chloroplast] + 0.00152104 prot_P62100 [chloroplast] + 0.00138054 prot_P62109 [chloroplast] + 0.00172321 prot_P62113 [chloroplast] -> O2, oxygen [chloroplast] + 4 H+, proton [thylakoidLumen] + 2 Plastoquinol-9 [chloroplast]
   Genes: ATTanz_1_CG10110 and ATTanz_1_CG10540 and ATTanz_1_CG10940 and ATTanz_1_CG11450 and ATTanz_1_1G15490 and ATTanz_1_1G42390 and ATTanz_1_1G59910 and ATTanz_1_1G70640 and ATTanz_1_2G14190 and ATTanz_1_2G29960 and ATTanz_1_3G30260 and ATTanz_1_3G46540 and ATTanz_1_4G14150 and AtCg00070 and AtCg00080 and AtCg00220 and AtCg00270 and AtCg00300 and AtCg00550 and AtCg00560 and AtCg00570 and AtCg00580 and AtCg00690 and AtCg00700

3715. photosystem II (PSII_h_EXP_4282), EC 1.10.3.9
   2 H2O, water [chloroplast] + 4 H+, proton [chloroplast] + 4 Photon [chloroplast] + 2 Plastoquinone-9 [chloroplast] + 0.00847227 prot_G00024 [chloroplast] + 0.00585607 prot_G00137 [chloroplast] + 0.00852701 prot_G00232 [chloroplast] + 0.0043989 prot_G00284 [chloroplast] + 0.00411388 prot_G00503 [chloroplast] + 0.00354605 prot_G00579 [chloroplast] + 0.0105973 prot_G00800 [chloroplast] + 0.00334461 prot_G00816 [chloroplast] + 0.00747528 prot_G01199 [chloroplast] + 0.0118793 prot_G01575 [chloroplast] + 0.0170967 prot_G01639 [chloroplast] + 0.0266649 prot_G01698 [chloroplast] + 0.0033811 prot_G01722 [chloroplast] + 0.0144323 prot_P56761 [chloroplast] + 0.00342562 prot_P56779 [chloroplast] + 0.00150243 prot_P56781 [chloroplast] + 0.0025454 prot_P56782 [chloroplast] + 0.00239724 prot_P56790 [chloroplast] + 0.00163125 prot_P60129 [chloroplast] + 0.00139477 prot_P61839 [chloroplast] + 0.00161446 prot_P62095 [chloroplast] + 0.00152104 prot_P62100 [chloroplast] + 0.00138054 prot_P62109 [chloroplast] + 0.00172321 prot_P62113 [chloroplast] -> O2, oxygen [chloroplast] + 4 H+, proton [thylakoidLumen] + 2 Plastoquinol-9 [chloroplast]
   Genes: ATTanz_1_CG10110 and ATTanz_1_CG10540 and ATTanz_1_CG10930 and ATTanz_1_CG11460 and ATTanz_1_1G15490 and ATTanz_1_1G42390 and ATTanz_1_1G59910 and ATTanz_1_1G70640 and ATTanz_1_2G14190 and ATTanz_1_2G29960 and ATTanz_1_3G30260 and ATTanz_1_3G46540 and ATTanz_1_4G14150 and AtCg00070 and AtCg00080 and AtCg00220 and AtCg00270 and AtCg00300 and AtCg00550 and AtCg00560 and AtCg00570 and AtCg00580 and AtCg00690 and AtCg00700

3716. photosystem II (PSII_h_EXP_4283), EC 1.10.3.9
   2 H2O, water [chloroplast] + 4 H+, proton [chloroplast] + 4 Photon [chloroplast] + 2 Plastoquinone-9 [chloroplast] + 0.00847227 prot_G00024 [chloroplast] + 0.00585607 prot_G00137 [chloroplast] + 0.00852701 prot_G00232 [chloroplast] + 0.0043989 prot_G00284 [chloroplast] + 0.00411388 prot_G00503 [chloroplast] + 0.00354605 prot_G00579 [chloroplast] + 0.0105973 prot_G00800 [chloroplast] + 0.00334461 prot_G00816 [chloroplast] + 0.00747528 prot_G01199 [chloroplast] + 0.0118793 prot_G01575 [chloroplast] + 0.0170967 prot_G01639 [chloroplast] + 0.0033811 prot_G01684 [chloroplast] + 0.014829 prot_G01779 [chloroplast] + 0.0144323 prot_P56761 [chloroplast] + 0.00342562 prot_P56779 [chloroplast] + 0.00150243 prot_P56781 [chloroplast] + 0.0025454 prot_P56782 [chloroplast] + 0.00239724 prot_P56790 [chloroplast] + 0.00163125 prot_P60129 [chloroplast] + 0.00139477 prot_P61839 [chloroplast] + 0.00161446 prot_P62095 [chloroplast] + 0.00152104 prot_P62100 [chloroplast] + 0.00138054 prot_P62109 [chloroplast] + 0.00172321 prot_P62113 [chloroplast] -> O2, oxygen [chloroplast] + 4 H+, proton [thylakoidLumen] + 2 Plastoquinol-9 [chloroplast]
   Genes: ATTanz_1_CG10110 and ATTanz_1_CG10430 and ATTanz_1_CG10930 and ATTanz_1_CG11570 and ATTanz_1_1G15490 and ATTanz_1_1G42390 and ATTanz_1_1G59910 and ATTanz_1_1G70640 and ATTanz_1_2G14190 and ATTanz_1_2G29960 and ATTanz_1_3G30260 and ATTanz_1_3G46540 and ATTanz_1_4G14150 and AtCg00070 and AtCg00080 and AtCg00220 and AtCg00270 and AtCg00300 and AtCg00550 and AtCg00560 and AtCg00570 and AtCg00580 and AtCg00690 and AtCg00700

3717. photosystem II (PSII_h_EXP_4284), EC 1.10.3.9
   2 H2O, water [chloroplast] + 4 H+, proton [chloroplast] + 4 Photon [chloroplast] + 2 Plastoquinone-9 [chloroplast] + 0.00847227 prot_G00024 [chloroplast] + 0.00585607 prot_G00137 [chloroplast] + 0.00852701 prot_G00232 [chloroplast] + 0.0043989 prot_G00284 [chloroplast] + 0.00411388 prot_G00503 [chloroplast] + 0.00354605 prot_G00579 [chloroplast] + 0.0105973 prot_G00800 [chloroplast] + 0.00334461 prot_G00816 [chloroplast] + 0.00747528 prot_G01199 [chloroplast] + 0.0170967 prot_G01673 [chloroplast] + 0.0266649 prot_G01696 [chloroplast] + 0.0118793 prot_G01726 [chloroplast] + 0.0033811 prot_G01740 [chloroplast] + 0.0144323 prot_P56761 [chloroplast] + 0.00342562 prot_P56779 [chloroplast] + 0.00150243 prot_P56781 [chloroplast] + 0.0025454 prot_P56782 [chloroplast] + 0.00239724 prot_P56790 [chloroplast] + 0.00163125 prot_P60129 [chloroplast] + 0.00139477 prot_P61839 [chloroplast] + 0.00161446 prot_P62095 [chloroplast] + 0.00152104 prot_P62100 [chloroplast] + 0.00138054 prot_P62109 [chloroplast] + 0.00172321 prot_P62113 [chloroplast] -> O2, oxygen [chloroplast] + 4 H+, proton [thylakoidLumen] + 2 Plastoquinol-9 [chloroplast]
   Genes: ATTanz_1_CG10040 and ATTanz_1_CG10590 and ATTanz_1_CG11160 and ATTanz_1_CG11250 and ATTanz_1_1G15490 and ATTanz_1_1G42390 and ATTanz_1_1G59910 and ATTanz_1_1G70640 and ATTanz_1_2G14190 and ATTanz_1_2G29960 and ATTanz_1_3G30260 and ATTanz_1_3G46540 and ATTanz_1_4G14150 and AtCg00070 and AtCg00080 and AtCg00220 and AtCg00270 and AtCg00300 and AtCg00550 and AtCg00560 and AtCg00570 and AtCg00580 and AtCg00690 and AtCg00700

3718. photosystem II (PSII_h_EXP_4285), EC 1.10.3.9
   2 H2O, water [chloroplast] + 4 H+, proton [chloroplast] + 4 Photon [chloroplast] + 2 Plastoquinone-9 [chloroplast] + 0.00847227 prot_G00024 [chloroplast] + 0.00585607 prot_G00137 [chloroplast] + 0.00852701 prot_G00232 [chloroplast] + 0.0043989 prot_G00284 [chloroplast] + 0.00411388 prot_G00503 [chloroplast] + 0.00354605 prot_G00579 [chloroplast] + 0.0105973 prot_G00800 [chloroplast] + 0.00334461 prot_G00816 [chloroplast] + 0.00747528 prot_G01199 [chloroplast] + 0.0033811 prot_G01664 [chloroplast] + 0.0266649 prot_G01696 [chloroplast] + 0.0170967 prot_G01717 [chloroplast] + 0.0118793 prot_G01726 [chloroplast] + 0.0144323 prot_P56761 [chloroplast] + 0.00342562 prot_P56779 [chloroplast] + 0.00150243 prot_P56781 [chloroplast] + 0.0025454 prot_P56782 [chloroplast] + 0.00239724 prot_P56790 [chloroplast] + 0.00163125 prot_P60129 [chloroplast] + 0.00139477 prot_P61839 [chloroplast] + 0.00161446 prot_P62095 [chloroplast] + 0.00152104 prot_P62100 [chloroplast] + 0.00138054 prot_P62109 [chloroplast] + 0.00172321 prot_P62113 [chloroplast] -> O2, oxygen [chloroplast] + 4 H+, proton [thylakoidLumen] + 2 Plastoquinol-9 [chloroplast]
   Genes: ATTanz_1_CG10040 and ATTanz_1_CG10590 and ATTanz_1_CG11150 and ATTanz_1_CG11260 and ATTanz_1_1G15490 and ATTanz_1_1G42390 and ATTanz_1_1G59910 and ATTanz_1_1G70640 and ATTanz_1_2G14190 and ATTanz_1_2G29960 and ATTanz_1_3G30260 and ATTanz_1_3G46540 and ATTanz_1_4G14150 and AtCg00070 and AtCg00080 and AtCg00220 and AtCg00270 and AtCg00300 and AtCg00550 and AtCg00560 and AtCg00570 and AtCg00580 and AtCg00690 and AtCg00700

3719. photosystem II (PSII_h_EXP_4286), EC 1.10.3.9
   2 H2O, water [chloroplast] + 4 H+, proton [chloroplast] + 4 Photon [chloroplast] + 2 Plastoquinone-9 [chloroplast] + 0.00847227 prot_G00024 [chloroplast] + 0.00585607 prot_G00137 [chloroplast] + 0.00852701 prot_G00232 [chloroplast] + 0.0043989 prot_G00284 [chloroplast] + 0.00411388 prot_G00503 [chloroplast] + 0.00354605 prot_G00579 [chloroplast] + 0.0105973 prot_G00800 [chloroplast] + 0.00334461 prot_G00816 [chloroplast] + 0.00747528 prot_G01199 [chloroplast] + 0.0266649 prot_G01619 [chloroplast] + 0.0170967 prot_G01639 [chloroplast] + 0.0033811 prot_G01684 [chloroplast] + 0.0118793 prot_G01726 [chloroplast] + 0.0144323 prot_P56761 [chloroplast] + 0.00342562 prot_P56779 [chloroplast] + 0.00150243 prot_P56781 [chloroplast] + 0.0025454 prot_P56782 [chloroplast] + 0.00239724 prot_P56790 [chloroplast] + 0.00163125 prot_P60129 [chloroplast] + 0.00139477 prot_P61839 [chloroplast] + 0.00161446 prot_P62095 [chloroplast] + 0.00152104 prot_P62100 [chloroplast] + 0.00138054 prot_P62109 [chloroplast] + 0.00172321 prot_P62113 [chloroplast] -> O2, oxygen [chloroplast] + 4 H+, proton [thylakoidLumen] + 2 Plastoquinol-9 [chloroplast]
   Genes: ATTanz_1_CG10040 and ATTanz_1_CG10500 and ATTanz_1_CG10930 and ATTanz_1_CG11570 and ATTanz_1_1G15490 and ATTanz_1_1G42390 and ATTanz_1_1G59910 and ATTanz_1_1G70640 and ATTanz_1_2G14190 and ATTanz_1_2G29960 and ATTanz_1_3G30260 and ATTanz_1_3G46540 and ATTanz_1_4G14150 and AtCg00070 and AtCg00080 and AtCg00220 and AtCg00270 and AtCg00300 and AtCg00550 and AtCg00560 and AtCg00570 and AtCg00580 and AtCg00690 and AtCg00700

3720. photosystem II (PSII_h_EXP_4287), EC 1.10.3.9
   2 H2O, water [chloroplast] + 4 H+, proton [chloroplast] + 4 Photon [chloroplast] + 2 Plastoquinone-9 [chloroplast] + 0.00847227 prot_G00024 [chloroplast] + 0.00585607 prot_G00137 [chloroplast] + 0.00852701 prot_G00232 [chloroplast] + 0.0043989 prot_G00284 [chloroplast] + 0.00411388 prot_G00503 [chloroplast] + 0.00354605 prot_G00579 [chloroplast] + 0.0105973 prot_G00800 [chloroplast] + 0.00334461 prot_G00816 [chloroplast] + 0.00747528 prot_G01199 [chloroplast] + 0.0118793 prot_G01589 [chloroplast] + 0.0033811 prot_G01636 [chloroplast] + 0.0266649 prot_G01698 [chloroplast] + 0.0170967 prot_G01717 [chloroplast] + 0.0144323 prot_P56761 [chloroplast] + 0.00342562 prot_P56779 [chloroplast] + 0.00150243 prot_P56781 [chloroplast] + 0.0025454 prot_P56782 [chloroplast] + 0.00239724 prot_P56790 [chloroplast] + 0.00163125 prot_P60129 [chloroplast] + 0.00139477 prot_P61839 [chloroplast] + 0.00161446 prot_P62095 [chloroplast] + 0.00152104 prot_P62100 [chloroplast] + 0.00138054 prot_P62109 [chloroplast] + 0.00172321 prot_P62113 [chloroplast] -> O2, oxygen [chloroplast] + 4 H+, proton [thylakoidLumen] + 2 Plastoquinol-9 [chloroplast]
   Genes: ATTanz_1_CG10300 and ATTanz_1_CG10540 and ATTanz_1_CG11040 and ATTanz_1_CG11150 and ATTanz_1_1G15490 and ATTanz_1_1G42390 and ATTanz_1_1G59910 and ATTanz_1_1G70640 and ATTanz_1_2G14190 and ATTanz_1_2G29960 and ATTanz_1_3G30260 and ATTanz_1_3G46540 and ATTanz_1_4G14150 and AtCg00070 and AtCg00080 and AtCg00220 and AtCg00270 and AtCg00300 and AtCg00550 and AtCg00560 and AtCg00570 and AtCg00580 and AtCg00690 and AtCg00700

3721. photosystem II (PSII_h_EXP_4288), EC 1.10.3.9
   2 H2O, water [chloroplast] + 4 H+, proton [chloroplast] + 4 Photon [chloroplast] + 2 Plastoquinone-9 [chloroplast] + 0.00847227 prot_G00024 [chloroplast] + 0.00585607 prot_G00137 [chloroplast] + 0.00852701 prot_G00232 [chloroplast] + 0.0043989 prot_G00284 [chloroplast] + 0.00411388 prot_G00503 [chloroplast] + 0.00354605 prot_G00579 [chloroplast] + 0.0105973 prot_G00800 [chloroplast] + 0.00334461 prot_G00816 [chloroplast] + 0.00747528 prot_G01199 [chloroplast] + 0.0118793 prot_G01589 [chloroplast] + 0.0170967 prot_G01601 [chloroplast] + 0.0266649 prot_G01698 [chloroplast] + 0.0033811 prot_G01740 [chloroplast] + 0.0144323 prot_P56761 [chloroplast] + 0.00342562 prot_P56779 [chloroplast] + 0.00150243 prot_P56781 [chloroplast] + 0.0025454 prot_P56782 [chloroplast] + 0.00239724 prot_P56790 [chloroplast] + 0.00163125 prot_P60129 [chloroplast] + 0.00139477 prot_P61839 [chloroplast] + 0.00161446 prot_P62095 [chloroplast] + 0.00152104 prot_P62100 [chloroplast] + 0.00138054 prot_P62109 [chloroplast] + 0.00172321 prot_P62113 [chloroplast] -> O2, oxygen [chloroplast] + 4 H+, proton [thylakoidLumen] + 2 Plastoquinol-9 [chloroplast]
   Genes: ATTanz_1_CG10300 and ATTanz_1_CG10540 and ATTanz_1_CG11030 and ATTanz_1_CG11160 and ATTanz_1_1G15490 and ATTanz_1_1G42390 and ATTanz_1_1G59910 and ATTanz_1_1G70640 and ATTanz_1_2G14190 and ATTanz_1_2G29960 and ATTanz_1_3G30260 and ATTanz_1_3G46540 and ATTanz_1_4G14150 and AtCg00070 and AtCg00080 and AtCg00220 and AtCg00270 and AtCg00300 and AtCg00550 and AtCg00560 and AtCg00570 and AtCg00580 and AtCg00690 and AtCg00700

3722. photosystem II (PSII_h_EXP_4289), EC 1.10.3.9
   2 H2O, water [chloroplast] + 4 H+, proton [chloroplast] + 4 Photon [chloroplast] + 2 Plastoquinone-9 [chloroplast] + 0.00847227 prot_G00024 [chloroplast] + 0.00585607 prot_G00137 [chloroplast] + 0.00852701 prot_G00232 [chloroplast] + 0.0043989 prot_G00284 [chloroplast] + 0.00411388 prot_G00503 [chloroplast] + 0.00354605 prot_G00579 [chloroplast] + 0.0105973 prot_G00800 [chloroplast] + 0.00334461 prot_G00816 [chloroplast] + 0.00747528 prot_G01199 [chloroplast] + 0.0033811 prot_G01568 [chloroplast] + 0.0118793 prot_G01589 [chloroplast] + 0.0170967 prot_G01673 [chloroplast] + 0.0266649 prot_G01698 [chloroplast] + 0.0144323 prot_P56761 [chloroplast] + 0.00342562 prot_P56779 [chloroplast] + 0.00150243 prot_P56781 [chloroplast] + 0.0025454 prot_P56782 [chloroplast] + 0.00239724 prot_P56790 [chloroplast] + 0.00163125 prot_P60129 [chloroplast] + 0.00139477 prot_P61839 [chloroplast] + 0.00161446 prot_P62095 [chloroplast] + 0.00152104 prot_P62100 [chloroplast] + 0.00138054 prot_P62109 [chloroplast] + 0.00172321 prot_P62113 [chloroplast] -> O2, oxygen [chloroplast] + 4 H+, proton [thylakoidLumen] + 2 Plastoquinol-9 [chloroplast]
   Genes: ATTanz_1_CG10300 and ATTanz_1_CG10540 and ATTanz_1_CG10940 and ATTanz_1_CG11250 and ATTanz_1_1G15490 and ATTanz_1_1G42390 and ATTanz_1_1G59910 and ATTanz_1_1G70640 and ATTanz_1_2G14190 and ATTanz_1_2G29960 and ATTanz_1_3G30260 and ATTanz_1_3G46540 and ATTanz_1_4G14150 and AtCg00070 and AtCg00080 and AtCg00220 and AtCg00270 and AtCg00300 and AtCg00550 and AtCg00560 and AtCg00570 and AtCg00580 and AtCg00690 and AtCg00700

3723. photosystem II (PSII_h_EXP_429), EC 1.10.3.9
   2 H2O, water [chloroplast] + 4 H+, proton [chloroplast] + 4 Photon [chloroplast] + 2 Plastoquinone-9 [chloroplast] + 0.00847227 prot_G00024 [chloroplast] + 0.00585607 prot_G00137 [chloroplast] + 0.00852701 prot_G00232 [chloroplast] + 0.0043989 prot_G00284 [chloroplast] + 0.00411388 prot_G00503 [chloroplast] + 0.00354605 prot_G00579 [chloroplast] + 0.00334461 prot_G00816 [chloroplast] + 0.00721216 prot_G01079 [chloroplast] + 0.0106338 prot_G01365 [chloroplast] + 0.0118793 prot_G01589 [chloroplast] + 0.0266649 prot_G01698 [chloroplast] + 0.0170967 prot_G01717 [chloroplast] + 0.0033811 prot_G01765 [chloroplast] + 0.0144323 prot_P56761 [chloroplast] + 0.00342562 prot_P56779 [chloroplast] + 0.00150243 prot_P56781 [chloroplast] + 0.0025454 prot_P56782 [chloroplast] + 0.00239724 prot_P56790 [chloroplast] + 0.00163125 prot_P60129 [chloroplast] + 0.00139477 prot_P61839 [chloroplast] + 0.00161446 prot_P62095 [chloroplast] + 0.00152104 prot_P62100 [chloroplast] + 0.00138054 prot_P62109 [chloroplast] + 0.00172321 prot_P62113 [chloroplast] -> O2, oxygen [chloroplast] + 4 H+, proton [thylakoidLumen] + 2 Plastoquinol-9 [chloroplast]
   Genes: ATTanz_1_CG10300 and ATTanz_1_CG10540 and ATTanz_1_CG11150 and ATTanz_1_CG11360 and ATTanz_1_1G15490 and ATTanz_1_1G42390 and ATTanz_1_1G59910 and ATTanz_1_1G70640 and ATTanz_1_2G14190 and ATTanz_1_2G29960 and ATTanz_1_3G30260 and ATTanz_1_4G28350 and ATTanz_1_5G66040 and AtCg00070 and AtCg00080 and AtCg00220 and AtCg00270 and AtCg00300 and AtCg00550 and AtCg00560 and AtCg00570 and AtCg00580 and AtCg00690 and AtCg00700

3724. photosystem II (PSII_h_EXP_4290), EC 1.10.3.9
   2 H2O, water [chloroplast] + 4 H+, proton [chloroplast] + 4 Photon [chloroplast] + 2 Plastoquinone-9 [chloroplast] + 0.00847227 prot_G00024 [chloroplast] + 0.00585607 prot_G00137 [chloroplast] + 0.00852701 prot_G00232 [chloroplast] + 0.0043989 prot_G00284 [chloroplast] + 0.00411388 prot_G00503 [chloroplast] + 0.00354605 prot_G00579 [chloroplast] + 0.0105973 prot_G00800 [chloroplast] + 0.00334461 prot_G00816 [chloroplast] + 0.00747528 prot_G01199 [chloroplast] + 0.0118793 prot_G01589 [chloroplast] + 0.0170967 prot_G01639 [chloroplast] + 0.0033811 prot_G01664 [chloroplast] + 0.0266649 prot_G01698 [chloroplast] + 0.0144323 prot_P56761 [chloroplast] + 0.00342562 prot_P56779 [chloroplast] + 0.00150243 prot_P56781 [chloroplast] + 0.0025454 prot_P56782 [chloroplast] + 0.00239724 prot_P56790 [chloroplast] + 0.00163125 prot_P60129 [chloroplast] + 0.00139477 prot_P61839 [chloroplast] + 0.00161446 prot_P62095 [chloroplast] + 0.00152104 prot_P62100 [chloroplast] + 0.00138054 prot_P62109 [chloroplast] + 0.00172321 prot_P62113 [chloroplast] -> O2, oxygen [chloroplast] + 4 H+, proton [thylakoidLumen] + 2 Plastoquinol-9 [chloroplast]
   Genes: ATTanz_1_CG10300 and ATTanz_1_CG10540 and ATTanz_1_CG10930 and ATTanz_1_CG11260 and ATTanz_1_1G15490 and ATTanz_1_1G42390 and ATTanz_1_1G59910 and ATTanz_1_1G70640 and ATTanz_1_2G14190 and ATTanz_1_2G29960 and ATTanz_1_3G30260 and ATTanz_1_3G46540 and ATTanz_1_4G14150 and AtCg00070 and AtCg00080 and AtCg00220 and AtCg00270 and AtCg00300 and AtCg00550 and AtCg00560 and AtCg00570 and AtCg00580 and AtCg00690 and AtCg00700

3725. photosystem II (PSII_h_EXP_4291), EC 1.10.3.9
   2 H2O, water [chloroplast] + 4 H+, proton [chloroplast] + 4 Photon [chloroplast] + 2 Plastoquinone-9 [chloroplast] + 0.00847227 prot_G00024 [chloroplast] + 0.00585607 prot_G00137 [chloroplast] + 0.00852701 prot_G00232 [chloroplast] + 0.0043989 prot_G00284 [chloroplast] + 0.00411388 prot_G00503 [chloroplast] + 0.00354605 prot_G00579 [chloroplast] + 0.0105973 prot_G00800 [chloroplast] + 0.00334461 prot_G00816 [chloroplast] + 0.00747528 prot_G01199 [chloroplast] + 0.0162694 prot_G01576 [chloroplast] + 0.0118793 prot_G01589 [chloroplast] + 0.0266649 prot_G01698 [chloroplast] + 0.0033811 prot_G01722 [chloroplast] + 0.0144323 prot_P56761 [chloroplast] + 0.00342562 prot_P56779 [chloroplast] + 0.00150243 prot_P56781 [chloroplast] + 0.0025454 prot_P56782 [chloroplast] + 0.00239724 prot_P56790 [chloroplast] + 0.00163125 prot_P60129 [chloroplast] + 0.00139477 prot_P61839 [chloroplast] + 0.00161446 prot_P62095 [chloroplast] + 0.00152104 prot_P62100 [chloroplast] + 0.00138054 prot_P62109 [chloroplast] + 0.00172321 prot_P62113 [chloroplast] -> O2, oxygen [chloroplast] + 4 H+, proton [thylakoidLumen] + 2 Plastoquinol-9 [chloroplast]
   Genes: ATTanz_1_CG10300 and ATTanz_1_CG10540 and ATTanz_1_CG10730 and ATTanz_1_CG11460 and ATTanz_1_1G15490 and ATTanz_1_1G42390 and ATTanz_1_1G59910 and ATTanz_1_1G70640 and ATTanz_1_2G14190 and ATTanz_1_2G29960 and ATTanz_1_3G30260 and ATTanz_1_3G46540 and ATTanz_1_4G14150 and AtCg00070 and AtCg00080 and AtCg00220 and AtCg00270 and AtCg00300 and AtCg00550 and AtCg00560 and AtCg00570 and AtCg00580 and AtCg00690 and AtCg00700

3726. photosystem II (PSII_h_EXP_4292), EC 1.10.3.9
   2 H2O, water [chloroplast] + 4 H+, proton [chloroplast] + 4 Photon [chloroplast] + 2 Plastoquinone-9 [chloroplast] + 0.00847227 prot_G00024 [chloroplast] + 0.00585607 prot_G00137 [chloroplast] + 0.00852701 prot_G00232 [chloroplast] + 0.0043989 prot_G00284 [chloroplast] + 0.00411388 prot_G00503 [chloroplast] + 0.00354605 prot_G00579 [chloroplast] + 0.0105973 prot_G00800 [chloroplast] + 0.00334461 prot_G00816 [chloroplast] + 0.00747528 prot_G01199 [chloroplast] + 0.0162694 prot_G01576 [chloroplast] + 0.0118793 prot_G01589 [chloroplast] + 0.0033811 prot_G01684 [chloroplast] + 0.014829 prot_G01779 [chloroplast] + 0.0144323 prot_P56761 [chloroplast] + 0.00342562 prot_P56779 [chloroplast] + 0.00150243 prot_P56781 [chloroplast] + 0.0025454 prot_P56782 [chloroplast] + 0.00239724 prot_P56790 [chloroplast] + 0.00163125 prot_P60129 [chloroplast] + 0.00139477 prot_P61839 [chloroplast] + 0.00161446 prot_P62095 [chloroplast] + 0.00152104 prot_P62100 [chloroplast] + 0.00138054 prot_P62109 [chloroplast] + 0.00172321 prot_P62113 [chloroplast] -> O2, oxygen [chloroplast] + 4 H+, proton [thylakoidLumen] + 2 Plastoquinol-9 [chloroplast]
   Genes: ATTanz_1_CG10300 and ATTanz_1_CG10430 and ATTanz_1_CG10730 and ATTanz_1_CG11570 and ATTanz_1_1G15490 and ATTanz_1_1G42390 and ATTanz_1_1G59910 and ATTanz_1_1G70640 and ATTanz_1_2G14190 and ATTanz_1_2G29960 and ATTanz_1_3G30260 and ATTanz_1_3G46540 and ATTanz_1_4G14150 and AtCg00070 and AtCg00080 and AtCg00220 and AtCg00270 and AtCg00300 and AtCg00550 and AtCg00560 and AtCg00570 and AtCg00580 and AtCg00690 and AtCg00700

3727. photosystem II (PSII_h_EXP_4293), EC 1.10.3.9
   2 H2O, water [chloroplast] + 4 H+, proton [chloroplast] + 4 Photon [chloroplast] + 2 Plastoquinone-9 [chloroplast] + 0.00847227 prot_G00024 [chloroplast] + 0.00585607 prot_G00137 [chloroplast] + 0.00852701 prot_G00232 [chloroplast] + 0.0043989 prot_G00284 [chloroplast] + 0.00411388 prot_G00503 [chloroplast] + 0.00354605 prot_G00579 [chloroplast] + 0.0105973 prot_G00800 [chloroplast] + 0.00334461 prot_G00816 [chloroplast] + 0.00747528 prot_G01199 [chloroplast] + 0.0162694 prot_G01576 [chloroplast] + 0.0033811 prot_G01684 [chloroplast] + 0.0266649 prot_G01698 [chloroplast] + 0.0118793 prot_G01706 [chloroplast] + 0.0144323 prot_P56761 [chloroplast] + 0.00342562 prot_P56779 [chloroplast] + 0.00150243 prot_P56781 [chloroplast] + 0.0025454 prot_P56782 [chloroplast] + 0.00239724 prot_P56790 [chloroplast] + 0.00163125 prot_P60129 [chloroplast] + 0.00139477 prot_P61839 [chloroplast] + 0.00161446 prot_P62095 [chloroplast] + 0.00152104 prot_P62100 [chloroplast] + 0.00138054 prot_P62109 [chloroplast] + 0.00172321 prot_P62113 [chloroplast] -> O2, oxygen [chloroplast] + 4 H+, proton [thylakoidLumen] + 2 Plastoquinol-9 [chloroplast]
   Genes: ATTanz_1_CG10190 and ATTanz_1_CG10540 and ATTanz_1_CG10730 and ATTanz_1_CG11570 and ATTanz_1_1G15490 and ATTanz_1_1G42390 and ATTanz_1_1G59910 and ATTanz_1_1G70640 and ATTanz_1_2G14190 and ATTanz_1_2G29960 and ATTanz_1_3G30260 and ATTanz_1_3G46540 and ATTanz_1_4G14150 and AtCg00070 and AtCg00080 and AtCg00220 and AtCg00270 and AtCg00300 and AtCg00550 and AtCg00560 and AtCg00570 and AtCg00580 and AtCg00690 and AtCg00700

3728. photosystem II (PSII_h_EXP_4294), EC 1.10.3.9
   2 H2O, water [chloroplast] + 4 H+, proton [chloroplast] + 4 Photon [chloroplast] + 2 Plastoquinone-9 [chloroplast] + 0.00847227 prot_G00024 [chloroplast] + 0.00585607 prot_G00137 [chloroplast] + 0.00852701 prot_G00232 [chloroplast] + 0.0043989 prot_G00284 [chloroplast] + 0.00411388 prot_G00503 [chloroplast] + 0.00354605 prot_G00579 [chloroplast] + 0.0105973 prot_G00800 [chloroplast] + 0.00334461 prot_G00816 [chloroplast] + 0.00747528 prot_G01199 [chloroplast] + 0.0170967 prot_G01673 [chloroplast] + 0.0118793 prot_G01706 [chloroplast] + 0.0033811 prot_G01740 [chloroplast] + 0.014829 prot_G01779 [chloroplast] + 0.0144323 prot_P56761 [chloroplast] + 0.00342562 prot_P56779 [chloroplast] + 0.00150243 prot_P56781 [chloroplast] + 0.0025454 prot_P56782 [chloroplast] + 0.00239724 prot_P56790 [chloroplast] + 0.00163125 prot_P60129 [chloroplast] + 0.00139477 prot_P61839 [chloroplast] + 0.00161446 prot_P62095 [chloroplast] + 0.00152104 prot_P62100 [chloroplast] + 0.00138054 prot_P62109 [chloroplast] + 0.00172321 prot_P62113 [chloroplast] -> O2, oxygen [chloroplast] + 4 H+, proton [thylakoidLumen] + 2 Plastoquinol-9 [chloroplast]
   Genes: ATTanz_1_CG10190 and ATTanz_1_CG10430 and ATTanz_1_CG11160 and ATTanz_1_CG11250 and ATTanz_1_1G15490 and ATTanz_1_1G42390 and ATTanz_1_1G59910 and ATTanz_1_1G70640 and ATTanz_1_2G14190 and ATTanz_1_2G29960 and ATTanz_1_3G30260 and ATTanz_1_3G46540 and ATTanz_1_4G14150 and AtCg00070 and AtCg00080 and AtCg00220 and AtCg00270 and AtCg00300 and AtCg00550 and AtCg00560 and AtCg00570 and AtCg00580 and AtCg00690 and AtCg00700

3729. photosystem II (PSII_h_EXP_4295), EC 1.10.3.9
   2 H2O, water [chloroplast] + 4 H+, proton [chloroplast] + 4 Photon [chloroplast] + 2 Plastoquinone-9 [chloroplast] + 0.00847227 prot_G00024 [chloroplast] + 0.00585607 prot_G00137 [chloroplast] + 0.00852701 prot_G00232 [chloroplast] + 0.0043989 prot_G00284 [chloroplast] + 0.00411388 prot_G00503 [chloroplast] + 0.00354605 prot_G00579 [chloroplast] + 0.0105973 prot_G00800 [chloroplast] + 0.00334461 prot_G00816 [chloroplast] + 0.00747528 prot_G01199 [chloroplast] + 0.0033811 prot_G01664 [chloroplast] + 0.0118793 prot_G01706 [chloroplast] + 0.0170967 prot_G01717 [chloroplast] + 0.014829 prot_G01779 [chloroplast] + 0.0144323 prot_P56761 [chloroplast] + 0.00342562 prot_P56779 [chloroplast] + 0.00150243 prot_P56781 [chloroplast] + 0.0025454 prot_P56782 [chloroplast] + 0.00239724 prot_P56790 [chloroplast] + 0.00163125 prot_P60129 [chloroplast] + 0.00139477 prot_P61839 [chloroplast] + 0.00161446 prot_P62095 [chloroplast] + 0.00152104 prot_P62100 [chloroplast] + 0.00138054 prot_P62109 [chloroplast] + 0.00172321 prot_P62113 [chloroplast] -> O2, oxygen [chloroplast] + 4 H+, proton [thylakoidLumen] + 2 Plastoquinol-9 [chloroplast]
   Genes: ATTanz_1_CG10190 and ATTanz_1_CG10430 and ATTanz_1_CG11150 and ATTanz_1_CG11260 and ATTanz_1_1G15490 and ATTanz_1_1G42390 and ATTanz_1_1G59910 and ATTanz_1_1G70640 and ATTanz_1_2G14190 and ATTanz_1_2G29960 and ATTanz_1_3G30260 and ATTanz_1_3G46540 and ATTanz_1_4G14150 and AtCg00070 and AtCg00080 and AtCg00220 and AtCg00270 and AtCg00300 and AtCg00550 and AtCg00560 and AtCg00570 and AtCg00580 and AtCg00690 and AtCg00700

3730. photosystem II (PSII_h_EXP_4296), EC 1.10.3.9
   2 H2O, water [chloroplast] + 4 H+, proton [chloroplast] + 4 Photon [chloroplast] + 2 Plastoquinone-9 [chloroplast] + 0.00847227 prot_G00024 [chloroplast] + 0.00585607 prot_G00137 [chloroplast] + 0.00852701 prot_G00232 [chloroplast] + 0.0043989 prot_G00284 [chloroplast] + 0.00411388 prot_G00503 [chloroplast] + 0.00354605 prot_G00579 [chloroplast] + 0.0105973 prot_G00800 [chloroplast] + 0.00334461 prot_G00816 [chloroplast] + 0.00747528 prot_G01199 [chloroplast] + 0.0118793 prot_G01575 [chloroplast] + 0.0033811 prot_G01636 [chloroplast] + 0.0170967 prot_G01731 [chloroplast] + 0.014829 prot_G01779 [chloroplast] + 0.0144323 prot_P56761 [chloroplast] + 0.00342562 prot_P56779 [chloroplast] + 0.00150243 prot_P56781 [chloroplast] + 0.0025454 prot_P56782 [chloroplast] + 0.00239724 prot_P56790 [chloroplast] + 0.00163125 prot_P60129 [chloroplast] + 0.00139477 prot_P61839 [chloroplast] + 0.00161446 prot_P62095 [chloroplast] + 0.00152104 prot_P62100 [chloroplast] + 0.00138054 prot_P62109 [chloroplast] + 0.00172321 prot_P62113 [chloroplast] -> O2, oxygen [chloroplast] + 4 H+, proton [thylakoidLumen] + 2 Plastoquinol-9 [chloroplast]
   Genes: ATTanz_1_CG10110 and ATTanz_1_CG10430 and ATTanz_1_CG11040 and ATTanz_1_CG11450 and ATTanz_1_1G15490 and ATTanz_1_1G42390 and ATTanz_1_1G59910 and ATTanz_1_1G70640 and ATTanz_1_2G14190 and ATTanz_1_2G29960 and ATTanz_1_3G30260 and ATTanz_1_3G46540 and ATTanz_1_4G14150 and AtCg00070 and AtCg00080 and AtCg00220 and AtCg00270 and AtCg00300 and AtCg00550 and AtCg00560 and AtCg00570 and AtCg00580 and AtCg00690 and AtCg00700

3731. photosystem II (PSII_h_EXP_4297), EC 1.10.3.9
   2 H2O, water [chloroplast] + 4 H+, proton [chloroplast] + 4 Photon [chloroplast] + 2 Plastoquinone-9 [chloroplast] + 0.00847227 prot_G00024 [chloroplast] + 0.00585607 prot_G00137 [chloroplast] + 0.00852701 prot_G00232 [chloroplast] + 0.0043989 prot_G00284 [chloroplast] + 0.00411388 prot_G00503 [chloroplast] + 0.00354605 prot_G00579 [chloroplast] + 0.0105973 prot_G00800 [chloroplast] + 0.00334461 prot_G00816 [chloroplast] + 0.00747528 prot_G01199 [chloroplast] + 0.0118793 prot_G01575 [chloroplast] + 0.0170967 prot_G01601 [chloroplast] + 0.0033811 prot_G01722 [chloroplast] + 0.014829 prot_G01779 [chloroplast] + 0.0144323 prot_P56761 [chloroplast] + 0.00342562 prot_P56779 [chloroplast] + 0.00150243 prot_P56781 [chloroplast] + 0.0025454 prot_P56782 [chloroplast] + 0.00239724 prot_P56790 [chloroplast] + 0.00163125 prot_P60129 [chloroplast] + 0.00139477 prot_P61839 [chloroplast] + 0.00161446 prot_P62095 [chloroplast] + 0.00152104 prot_P62100 [chloroplast] + 0.00138054 prot_P62109 [chloroplast] + 0.00172321 prot_P62113 [chloroplast] -> O2, oxygen [chloroplast] + 4 H+, proton [thylakoidLumen] + 2 Plastoquinol-9 [chloroplast]
   Genes: ATTanz_1_CG10110 and ATTanz_1_CG10430 and ATTanz_1_CG11030 and ATTanz_1_CG11460 and ATTanz_1_1G15490 and ATTanz_1_1G42390 and ATTanz_1_1G59910 and ATTanz_1_1G70640 and ATTanz_1_2G14190 and ATTanz_1_2G29960 and ATTanz_1_3G30260 and ATTanz_1_3G46540 and ATTanz_1_4G14150 and AtCg00070 and AtCg00080 and AtCg00220 and AtCg00270 and AtCg00300 and AtCg00550 and AtCg00560 and AtCg00570 and AtCg00580 and AtCg00690 and AtCg00700

3732. photosystem II (PSII_h_EXP_4298), EC 1.10.3.9
   2 H2O, water [chloroplast] + 4 H+, proton [chloroplast] + 4 Photon [chloroplast] + 2 Plastoquinone-9 [chloroplast] + 0.00847227 prot_G00024 [chloroplast] + 0.00585607 prot_G00137 [chloroplast] + 0.00852701 prot_G00232 [chloroplast] + 0.0043989 prot_G00284 [chloroplast] + 0.00411388 prot_G00503 [chloroplast] + 0.00354605 prot_G00579 [chloroplast] + 0.0105973 prot_G00800 [chloroplast] + 0.00334461 prot_G00816 [chloroplast] + 0.00747528 prot_G01199 [chloroplast] + 0.0266649 prot_G01619 [chloroplast] + 0.0033811 prot_G01636 [chloroplast] + 0.0118793 prot_G01726 [chloroplast] + 0.0170967 prot_G01731 [chloroplast] + 0.0144323 prot_P56761 [chloroplast] + 0.00342562 prot_P56779 [chloroplast] + 0.00150243 prot_P56781 [chloroplast] + 0.0025454 prot_P56782 [chloroplast] + 0.00239724 prot_P56790 [chloroplast] + 0.00163125 prot_P60129 [chloroplast] + 0.00139477 prot_P61839 [chloroplast] + 0.00161446 prot_P62095 [chloroplast] + 0.00152104 prot_P62100 [chloroplast] + 0.00138054 prot_P62109 [chloroplast] + 0.00172321 prot_P62113 [chloroplast] -> O2, oxygen [chloroplast] + 4 H+, proton [thylakoidLumen] + 2 Plastoquinol-9 [chloroplast]
   Genes: ATTanz_1_CG10040 and ATTanz_1_CG10500 and ATTanz_1_CG11040 and ATTanz_1_CG11450 and ATTanz_1_1G15490 and ATTanz_1_1G42390 and ATTanz_1_1G59910 and ATTanz_1_1G70640 and ATTanz_1_2G14190 and ATTanz_1_2G29960 and ATTanz_1_3G30260 and ATTanz_1_3G46540 and ATTanz_1_4G14150 and AtCg00070 and AtCg00080 and AtCg00220 and AtCg00270 and AtCg00300 and AtCg00550 and AtCg00560 and AtCg00570 and AtCg00580 and AtCg00690 and AtCg00700

3733. photosystem II (PSII_h_EXP_4299), EC 1.10.3.9
   2 H2O, water [chloroplast] + 4 H+, proton [chloroplast] + 4 Photon [chloroplast] + 2 Plastoquinone-9 [chloroplast] + 0.00847227 prot_G00024 [chloroplast] + 0.00585607 prot_G00137 [chloroplast] + 0.00852701 prot_G00232 [chloroplast] + 0.0043989 prot_G00284 [chloroplast] + 0.00411388 prot_G00503 [chloroplast] + 0.00354605 prot_G00579 [chloroplast] + 0.0105973 prot_G00800 [chloroplast] + 0.00334461 prot_G00816 [chloroplast] + 0.00747528 prot_G01199 [chloroplast] + 0.0170967 prot_G01601 [chloroplast] + 0.0266649 prot_G01619 [chloroplast] + 0.0033811 prot_G01722 [chloroplast] + 0.0118793 prot_G01726 [chloroplast] + 0.0144323 prot_P56761 [chloroplast] + 0.00342562 prot_P56779 [chloroplast] + 0.00150243 prot_P56781 [chloroplast] + 0.0025454 prot_P56782 [chloroplast] + 0.00239724 prot_P56790 [chloroplast] + 0.00163125 prot_P60129 [chloroplast] + 0.00139477 prot_P61839 [chloroplast] + 0.00161446 prot_P62095 [chloroplast] + 0.00152104 prot_P62100 [chloroplast] + 0.00138054 prot_P62109 [chloroplast] + 0.00172321 prot_P62113 [chloroplast] -> O2, oxygen [chloroplast] + 4 H+, proton [thylakoidLumen] + 2 Plastoquinol-9 [chloroplast]
   Genes: ATTanz_1_CG10040 and ATTanz_1_CG10500 and ATTanz_1_CG11030 and ATTanz_1_CG11460 and ATTanz_1_1G15490 and ATTanz_1_1G42390 and ATTanz_1_1G59910 and ATTanz_1_1G70640 and ATTanz_1_2G14190 and ATTanz_1_2G29960 and ATTanz_1_3G30260 and ATTanz_1_3G46540 and ATTanz_1_4G14150 and AtCg00070 and AtCg00080 and AtCg00220 and AtCg00270 and AtCg00300 and AtCg00550 and AtCg00560 and AtCg00570 and AtCg00580 and AtCg00690 and AtCg00700

3734. photosystem II (PSII_h_EXP_43), EC 1.10.3.9
   2 H2O, water [chloroplast] + 4 H+, proton [chloroplast] + 4 Photon [chloroplast] + 2 Plastoquinone-9 [chloroplast] + 0.00847227 prot_G00024 [chloroplast] + 0.00585607 prot_G00137 [chloroplast] + 0.00852701 prot_G00232 [chloroplast] + 0.0043989 prot_G00284 [chloroplast] + 0.00411388 prot_G00503 [chloroplast] + 0.00354605 prot_G00579 [chloroplast] + 0.00334461 prot_G00816 [chloroplast] + 0.00721216 prot_G01079 [chloroplast] + 0.0106338 prot_G01365 [chloroplast] + 0.0266649 prot_G01698 [chloroplast] + 0.0170967 prot_G01731 [chloroplast] + 0.0033811 prot_G01740 [chloroplast] + 0.0118793 prot_G01761 [chloroplast] + 0.0144323 prot_P56761 [chloroplast] + 0.00342562 prot_P56779 [chloroplast] + 0.00150243 prot_P56781 [chloroplast] + 0.0025454 prot_P56782 [chloroplast] + 0.00239724 prot_P56790 [chloroplast] + 0.00163125 prot_P60129 [chloroplast] + 0.00139477 prot_P61839 [chloroplast] + 0.00161446 prot_P62095 [chloroplast] + 0.00152104 prot_P62100 [chloroplast] + 0.00138054 prot_P62109 [chloroplast] + 0.00172321 prot_P62113 [chloroplast] -> O2, oxygen [chloroplast] + 4 H+, proton [thylakoidLumen] + 2 Plastoquinol-9 [chloroplast]
   Genes: ATTanz_1_CG10540 and ATTanz_1_CG11160 and ATTanz_1_CG11450 and ATTanz_1_CG12230 and ATTanz_1_1G15490 and ATTanz_1_1G42390 and ATTanz_1_1G59910 and ATTanz_1_1G70640 and ATTanz_1_2G14190 and ATTanz_1_2G29960 and ATTanz_1_3G30260 and ATTanz_1_4G28350 and ATTanz_1_5G66040 and AtCg00070 and AtCg00080 and AtCg00220 and AtCg00270 and AtCg00300 and AtCg00550 and AtCg00560 and AtCg00570 and AtCg00580 and AtCg00690 and AtCg00700

3735. photosystem II (PSII_h_EXP_430), EC 1.10.3.9
   2 H2O, water [chloroplast] + 4 H+, proton [chloroplast] + 4 Photon [chloroplast] + 2 Plastoquinone-9 [chloroplast] + 0.00847227 prot_G00024 [chloroplast] + 0.00585607 prot_G00137 [chloroplast] + 0.00852701 prot_G00232 [chloroplast] + 0.0043989 prot_G00284 [chloroplast] + 0.00411388 prot_G00503 [chloroplast] + 0.00354605 prot_G00579 [chloroplast] + 0.00334461 prot_G00816 [chloroplast] + 0.00721216 prot_G01079 [chloroplast] + 0.0106338 prot_G01365 [chloroplast] + 0.0118793 prot_G01575 [chloroplast] + 0.0170967 prot_G01731 [chloroplast] + 0.0033811 prot_G01765 [chloroplast] + 0.014829 prot_G01779 [chloroplast] + 0.0144323 prot_P56761 [chloroplast] + 0.00342562 prot_P56779 [chloroplast] + 0.00150243 prot_P56781 [chloroplast] + 0.0025454 prot_P56782 [chloroplast] + 0.00239724 prot_P56790 [chloroplast] + 0.00163125 prot_P60129 [chloroplast] + 0.00139477 prot_P61839 [chloroplast] + 0.00161446 prot_P62095 [chloroplast] + 0.00152104 prot_P62100 [chloroplast] + 0.00138054 prot_P62109 [chloroplast] + 0.00172321 prot_P62113 [chloroplast] -> O2, oxygen [chloroplast] + 4 H+, proton [thylakoidLumen] + 2 Plastoquinol-9 [chloroplast]
   Genes: ATTanz_1_CG10110 and ATTanz_1_CG10430 and ATTanz_1_CG11360 and ATTanz_1_CG11450 and ATTanz_1_1G15490 and ATTanz_1_1G42390 and ATTanz_1_1G59910 and ATTanz_1_1G70640 and ATTanz_1_2G14190 and ATTanz_1_2G29960 and ATTanz_1_3G30260 and ATTanz_1_4G28350 and ATTanz_1_5G66040 and AtCg00070 and AtCg00080 and AtCg00220 and AtCg00270 and AtCg00300 and AtCg00550 and AtCg00560 and AtCg00570 and AtCg00580 and AtCg00690 and AtCg00700

3736. photosystem II (PSII_h_EXP_4300), EC 1.10.3.9
   2 H2O, water [chloroplast] + 4 H+, proton [chloroplast] + 4 Photon [chloroplast] + 2 Plastoquinone-9 [chloroplast] + 0.00847227 prot_G00024 [chloroplast] + 0.00585607 prot_G00137 [chloroplast] + 0.00852701 prot_G00232 [chloroplast] + 0.0043989 prot_G00284 [chloroplast] + 0.00411388 prot_G00503 [chloroplast] + 0.00354605 prot_G00579 [chloroplast] + 0.0105973 prot_G00800 [chloroplast] + 0.00334461 prot_G00816 [chloroplast] + 0.00747528 prot_G01199 [chloroplast] + 0.0106965 prot_G01588 [chloroplast] + 0.0170967 prot_G01601 [chloroplast] + 0.0033811 prot_G01636 [chloroplast] + 0.0266649 prot_G01696 [chloroplast] + 0.0144323 prot_P56761 [chloroplast] + 0.00342562 prot_P56779 [chloroplast] + 0.00150243 prot_P56781 [chloroplast] + 0.0025454 prot_P56782 [chloroplast] + 0.00239724 prot_P56790 [chloroplast] + 0.00163125 prot_P60129 [chloroplast] + 0.00139477 prot_P61839 [chloroplast] + 0.00161446 prot_P62095 [chloroplast] + 0.00152104 prot_P62100 [chloroplast] + 0.00138054 prot_P62109 [chloroplast] + 0.00172321 prot_P62113 [chloroplast] -> O2, oxygen [chloroplast] + 4 H+, proton [thylakoidLumen] + 2 Plastoquinol-9 [chloroplast]
   Genes: ATTanz_1_CG10360 and ATTanz_1_CG10590 and ATTanz_1_CG11030 and ATTanz_1_CG11040 and ATTanz_1_1G15490 and ATTanz_1_1G42390 and ATTanz_1_1G59910 and ATTanz_1_1G70640 and ATTanz_1_2G14190 and ATTanz_1_2G29960 and ATTanz_1_3G30260 and ATTanz_1_3G46540 and ATTanz_1_4G14150 and AtCg00070 and AtCg00080 and AtCg00220 and AtCg00270 and AtCg00300 and AtCg00550 and AtCg00560 and AtCg00570 and AtCg00580 and AtCg00690 and AtCg00700